Pathway: Nucleotide metabolism - Mycolicibacterium holsaticum
KEGG pathway mhol01232
Organism: Mycolicibacterium holsaticum (Prokaryotes > Bacteria > Actinomycetota > Mycolicibacterium)
Derived from the reference map by orthology, which does not show that the pathway is active here.
Only part of this genome's gene assignments is listed here.
Class: Pathway map

## Pyrimidine deoxyribonucleotide biosynthesis, UDP => dTTP (module M00938, complete in this genome)
(1) UDP <=> dUDP. dUDP + Thioredoxin disulfide + H2O <=> Thioredoxin + UDP (R02018, EC 1.17.4.1). Catalysed by ribonucleoside-diphosphate reductase alpha chain: nrdE (K3U96_17650).
(2) dUDP <=> dUTP. ATP + dUDP <=> ADP + dUTP (R02331, EC 2.7.4.6). Catalysed by nucleoside-diphosphate kinase: ndk (K3U96_09380).
(3) dUTP => dUMP. dUTP + H2O <=> dUMP + Diphosphate (R02100, EC 3.6.1.23). Catalysed by dUTP diphosphatase: dut (K3U96_15520).
(4) dUMP => dTMP. dUMP + 5,10-Methylenetetrahydrofolate <=> Dihydrofolate + dTMP (R02101, EC 2.1.1.45). Catalysed by thymidylate synthase: K3U96_15925. Alternatively: 5,10-Methylenetetrahydrofolate + dUMP + NADPH + H+ <=> Tetrahydrofolate + dTMP + NADP+ (R06613, EC 2.1.1.148). Catalysed by thymidylate synthase (FAD): thyX (K3U96_15905).
(5) dTMP => dTDP. Reaction R02094.
(6) dTDP <=> dTTP. ATP + dTDP <=> ADP + dTTP (R02093, EC 2.7.4.6). Catalysed by nucleoside-diphosphate kinase: ndk.

## Adenine ribonucleotide biosynthesis, IMP => ADP,ATP (module M00049, complete in this genome)
(1) IMP => N6-(1,2-Dicarboxyethyl)-AMP. GTP + IMP + L-Aspartate <=> GDP + Orthophosphate + N6-(1,2-Dicarboxyethyl)-AMP (R01135, EC 6.3.4.4). Catalysed by adenylosuccinate synthase: K3U96_23820.
(2) N6-(1,2-Dicarboxyethyl)-AMP => AMP. N6-(1,2-Dicarboxyethyl)-AMP <=> Fumarate + AMP (R01083, EC 4.3.2.2). Catalysed by adenylosuccinate lyase: purB (K3U96_03815).
(3) AMP <=> ADP. ATP + AMP <=> 2 ADP (R00127, EC 2.7.4.3). Catalysed by adenylate kinase: K3U96_20940.
(4) ADP <=> ATP. ATP + NDP <=> ADP + Nucleoside triphosphate (R00331, EC 2.7.4.6). Catalysed by nucleoside-diphosphate kinase: ndk.

## Deoxyribonucleotide biosynthesis, ADP/GDP/CDP/UDP => dATP/dGTP/dCTP/dUTP (module M00053, partly present)
(1) ADP => dADP. dADP + Thioredoxin disulfide + H2O <=> Thioredoxin + ADP (R02017, EC 1.17.4.1). Catalysed by ribonucleoside-diphosphate reductase alpha chain: nrdE.
(2) dADP <=> dATP. ATP + dADP <=> ADP + dATP (R01137, EC 2.7.4.6). Catalysed by nucleoside-diphosphate kinase: ndk.
(3) New starting compound: GDP => dGDP. dGDP + Thioredoxin disulfide + H2O <=> GDP + Thioredoxin (R02019, EC 1.17.4.1). Catalysed by ribonucleoside-diphosphate reductase alpha chain: nrdE.
(4) dGDP <=> dGTP. ATP + dGDP <=> ADP + dGTP (R01857, EC 2.7.4.6). Catalysed by nucleoside-diphosphate kinase: ndk.
(5) New starting compound: CDP => dCDP. dCDP + Thioredoxin disulfide + H2O <=> Thioredoxin + CDP (R02024, EC 1.17.4.1). Catalysed by ribonucleoside-diphosphate reductase alpha chain: nrdE.
(6) dCDP <=> dCTP. ATP + dCDP <=> ADP + dCTP (R02326, EC 2.7.4.6). Catalysed by nucleoside-diphosphate kinase: ndk.
(7) New starting compound: UDP <=> dUDP. Reaction R02018 (nrdE), as in step 1 of module M00938.
(8) dUDP <=> dUTP. Reaction R02331 (ndk), as in step 2 of module M00938.

## Adenine ribonucleotide degradation, AMP => Urate (module M00958, partly present)
(1) AMP => IMP. Reaction R00181.
(2) IMP => Inosine. IMP + H2O <=> Inosine + Orthophosphate (R01126, EC 3.1.3.5). Catalysed by 5'-nucleotidase: K3U96_16775.
(3) From the substrate of step 1: AMP => Adenosine. AMP + H2O <=> Adenosine + Orthophosphate (R00183, EC 3.1.3.5). Catalysed by 5'-nucleotidase: K3U96_16775.
(4) Adenosine => Inosine. Adenosine + H2O <=> Inosine + Ammonia (R01560, EC 3.5.4.4). Catalysed by adenosine deaminase: K3U96_19945; purine-nucleoside/S-methyl-5'-thioadenosine phosphorylase / adenosine deaminase: pgeF (K3U96_11260).
(5) Inosine <=> Hypoxanthine. Inosine + Orthophosphate <=> Hypoxanthine + alpha-D-Ribose 1-phosphate (R01863, EC 2.4.2.1). Catalysed by purine-nucleoside/S-methyl-5'-thioadenosine phosphorylase / adenosine deaminase: pgeF.
(6) Hypoxanthine => Xanthine. Reaction R01768 or R01769.
(7) Xanthine => Urate. Reaction R02103 or R02107.

## Guanine ribonucleotide biosynthesis, IMP => GDP,GTP (module M00050, partly present)
(1) IMP => Xanthosine 5'-phosphate. IMP + NAD+ + H2O <=> Xanthosine 5'-phosphate + NADH + H+ (R01130, EC 1.1.1.205). Catalysed by IMP dehydrogenase: K3U96_20345.
(2) Xanthosine 5'-phosphate => GMP. Reaction R01230 or R01231.
(3) GMP <=> GDP. ATP + GMP <=> ADP + GDP (R00332, EC 2.7.4.8). Catalysed by guanylate kinase: gmk (K3U96_14475).
(4) GDP <=> GTP. ATP + GDP <=> ADP + GTP (R00330, EC 2.7.4.6). Catalysed by nucleoside-diphosphate kinase: ndk.

## Pyrimidine ribonucleotide biosynthesis, UMP => UDP/UTP,CDP/CTP (module M00052, partly present)
(1) UMP <=> UDP. ATP + UMP <=> ADP + UDP (R00158, EC 2.7.4.22). Catalysed by uridylate kinase: pyrH (K3U96_16645).
(2) UDP <=> UTP. ATP + UDP <=> ADP + UTP (R00156, EC 2.7.4.6). Catalysed by nucleoside-diphosphate kinase: ndk.
(3) UTP => CTP. Reaction R00571 or R00573.
(4) CTP <=> CDP. ATP + CDP <=> ADP + CTP (R00570, EC 2.7.4.6). Catalysed by nucleoside-diphosphate kinase: ndk.

## Guanine ribonucleotide degradation, GMP => Urate (module M00959, partly present)
(1) GMP => Guanosine. GMP + H2O <=> Guanosine + Orthophosphate (R01227, EC 3.1.3.5). Catalysed by 5'-nucleotidase: K3U96_16775.
(2) Guanosine <=> Guanine. Guanosine + Orthophosphate <=> Guanine + alpha-D-Ribose 1-phosphate (R02147, EC 2.4.2.1). Catalysed by purine-nucleoside/S-methyl-5'-thioadenosine phosphorylase / adenosine deaminase: pgeF.
(3) Guanine => Xanthine. Reaction R01676.
(4) Xanthine => Urate. Reaction R02103 or R02107.

## Further reactions
- Hypoxanthine => IMP. IMP + Diphosphate <=> Hypoxanthine + 5-Phospho-alpha-D-ribose 1-diphosphate (R01132, EC 2.4.2.8). Catalysed by hypoxanthine phosphoribosyltransferase: hpt (K3U96_02795).
- dGMP => Deoxyguanosine. dGMP + H2O <=> Deoxyguanosine + Orthophosphate (R01968, EC 3.1.3.5). Catalysed by 5'-nucleotidase: K3U96_16775.
- Guanine => GMP. GMP + Diphosphate <=> Guanine + 5-Phospho-alpha-D-ribose 1-diphosphate (R01229, EC 2.4.2.8). Catalysed by hypoxanthine phosphoribosyltransferase: hpt.
- dGMP <=> dGDP. ATP + dGMP <=> ADP + dGDP (R02090, EC 2.7.4.8). Catalysed by guanylate kinase: gmk.
- Uracil => UMP. UMP + Diphosphate <=> Uracil + 5-Phospho-alpha-D-ribose 1-diphosphate (R00966, EC 2.4.2.9). Catalysed by uracil phosphoribosyltransferase: upp (K3U96_19920); pyrimidine operon attenuation protein / uracil phosphoribosyltransferase: pyrR (K3U96_14515).
- UMP => Uridine. UMP + H2O <=> Uridine + Orthophosphate (R00963, EC 3.1.3.5). Catalysed by 5'-nucleotidase: K3U96_16775.
- CMP => Cytidine. CMP + H2O <=> Cytidine + Orthophosphate (R00511, EC 3.1.3.5). Catalysed by 5'-nucleotidase: K3U96_16775.
- CMP <=> CDP. ATP + CMP <=> ADP + CDP (R00512, EC 2.7.4.25). Catalysed by CMP/dCMP kinase: cmk (K3U96_13200).
- Cytidine => Uridine. Cytidine + H2O <=> Uridine + Ammonia (R01878, EC 3.5.4.5). Catalysed by cytidine deaminase: K3U96_19955.
- dUMP => Deoxyuridine. dUMP + H2O <=> Deoxyuridine + Orthophosphate (R02102, EC 3.1.3.5). Catalysed by 5'-nucleotidase: K3U96_16775.
- dCMP => Deoxycytidine. dCMP + H2O <=> Deoxycytidine + Orthophosphate (R01664, EC 3.1.3.5). Catalysed by 5'-nucleotidase: K3U96_16775.
- dCMP <=> dCDP. ATP + dCMP <=> ADP + dCDP (R01665, EC 2.7.4.25). Catalysed by CMP/dCMP kinase: cmk.
- Deoxycytidine => Deoxyuridine. Deoxycytidine + H2O <=> Deoxyuridine + Ammonia (R02485, EC 3.5.4.5). Catalysed by cytidine deaminase: K3U96_19955.
- dCTP => dUTP. dCTP + H2O <=> dUTP + Ammonia (R02325, EC 3.5.4.13). Catalysed by dCTP deaminase: dcd (K3U96_24345).
- dTMP => Thymidine. dTMP + H2O <=> Thymidine + Orthophosphate (R01569, EC 3.1.3.5). Catalysed by 5'-nucleotidase: K3U96_16775.
- Adenosine <=> Adenine. Adenosine + Orthophosphate <=> Adenine + alpha-D-Ribose 1-phosphate (R01561, EC 2.4.2.1). Catalysed by purine-nucleoside/S-methyl-5'-thioadenosine phosphorylase / adenosine deaminase: pgeF.
- Xanthine => Xanthosine 5'-phosphate. Xanthosine 5'-phosphate + Diphosphate <=> Xanthine + 5-Phospho-alpha-D-ribose 1-diphosphate (R02142, EC 2.4.2.8). Catalysed by hypoxanthine phosphoribosyltransferase: hpt.
- Xanthosine 5'-phosphate => Xanthosine. Xanthosine 5'-phosphate + H2O <=> Xanthosine + Orthophosphate (R02719, EC 3.1.3.5). Catalysed by 5'-nucleotidase: K3U96_16775.
- XTP => Xanthosine 5'-phosphate. XTP + H2O <=> Xanthosine 5'-phosphate + Diphosphate (R02720, EC 3.6.1.66). Catalysed by XTP/dITP diphosphohydrolase: rdgB (K3U96_07735).
- dIDP <=> dITP. ATP + dIDP <=> ADP + dITP (R03530, EC 2.7.4.6). Catalysed by nucleoside-diphosphate kinase: ndk.
- dITP => 2'-Deoxyinosine 5'-phosphate. dITP + H2O <=> 2'-Deoxyinosine 5'-phosphate + Diphosphate (R03531, EC 3.6.1.66). Catalysed by XTP/dITP diphosphohydrolase: rdgB.
- 2'-Deoxyinosine 5'-phosphate => Deoxyinosine. 2'-Deoxyinosine 5'-phosphate + H2O <=> Deoxyinosine + Orthophosphate (R12958, EC 3.1.3.5). Catalysed by 5'-nucleotidase: K3U96_16775.
- IDP <=> ITP. ATP + IDP <=> ADP + ITP (R00722, EC 2.7.4.6). Catalysed by nucleoside-diphosphate kinase: ndk.
- dAMP <=> dADP. ATP + dAMP <=> ADP + dADP (R01547, EC 2.7.4.3). Catalysed by adenylate kinase: K3U96_20940.
- dAMP => Deoxyadenosine. dAMP + H2O <=> Deoxyadenosine + Orthophosphate (R02088, EC 3.1.3.5). Catalysed by 5'-nucleotidase: K3U96_16775.
- Deoxyadenosine => Deoxyinosine. Deoxyadenosine + H2O <=> Deoxyinosine + Ammonia (R02556, EC 3.5.4.4). Catalysed by adenosine deaminase: K3U96_19945.

## Modules complete in this genome
- Adenine ribonucleotide biosynthesis, IMP => ADP,ATP (M00049)
- Pyrimidine deoxyribonucleotide biosynthesis, UDP => dTTP (M00938)
